Methane metabolism in Campylobacter jejuni subsp jejuni 1798
Subsystem of AGORA2 Campylobacter jejuni subsp jejuni 1798, a genome-scale metabolic model of Campylobacter jejuni subsp jejuni 1798, version 2.01. It holds 3 reactions and 2 genes.

reaction | equation | compartment | EC | gene rule | PMID
alpha,beta-Dihydroxyethyl-TPP:formaldehyde glycolaldehydetransferase | alpha,beta-Dihydroxyethyl-ThDP + formaldehyde <-> glycerone + H+ + Thiamine diphosphate | cytosol | - | WP_002858717.1 | -
D-Xylulose-5-phosphate:formaldehyde glycolaldehydetransferase | formaldehyde + D-xylulose 5-phosphate(2-) <-> glycerone + Glyceraldehyde 3-phosphate | cytosol | - | WP_002858717.1 | -
5,10-Methylenetetrahydromethanopterin: NADP+ Oxidoreductase | 5,10-Methylenetetrahydromethanopterin + NADP+ <-> 5,10-Methenyl-5,6,7,8-tetrahydromethanopterin + NADPH | cytosol | - | WP_004314420.1 | -

Genes: WP_002858717.1, WP_004314420.1